Alanine and aspartate metabolism in Saccharomyces cerevisiae
Subsystem of Lahtvee2016 - Automatically generated model for S. cerevisiae - ref1 (BioModels MODEL1511100018), a genome-scale metabolic model of Saccharomyces cerevisiae. It holds 6 reactions.

reaction | equation | compartment | EC | gene rule | PMID
Homocysteine S-methyltransferase 1 | S-adenosyl-L-methionine + homocysteine → S-adenosyl-L-homocysteine + L-methionine | cytosol | 2.1.1.10 | - | -
Aspartate aminotransferase, mitochondrial | oxaloacetate + L-glutamate ⇌ L-aspartate + 2-oxoglutarate | mitochondria | 2.6.1.1 | - | -
Putative mitochondrial carnitine O-acetyltransferase | CoA + O-acetylcarnitine → acetyl-CoA + carnitinium | mitochondria | 2.3.1.7 | - | -
Aspartate aminotransferase, cytoplasmic | oxaloacetate + L-glutamate ⇌ L-aspartate + 2-oxoglutarate | cytosol | 2.6.1.1 | - | -
Probable alanine aminotransferase | pyruvate + L-glutamate ⇌ L-alanine + 2-oxoglutarate | cytosol | 2.6.1.2 | - | -
Asparagine synthetase [glutamine-hydrolyzing] 1 | ATP + L-aspartate + L-glutamine + H2O → AMP + L-asparagine + L-glutamate + diphosphate | cytosol | 6.3.5.4 | - | -